Glycine, serine and threonine metabolism - Mycobacterium tuberculosis CDC1551
KEGG pathway mtc00260
Organism: Mycobacterium tuberculosis CDC1551 (Prokaryotes > Bacteria > Actinomycetota > Mycobacterium)
Projected from a reference pathway through KEGG orthologs, so not all of it need apply to this organism.
Class: Metabolism > Amino acid metabolism

Threonine biosynthesis, aspartate => homoserine => threonine (module M00018, complete in this genome):
1) L-Aspartate => 4-Phospho-L-aspartate. ATP + L-Aspartate <=> ADP + 4-Phospho-L-aspartate (R00480, EC 2.7.2.4). Catalysed by aspartate kinase: ask (MT3812).
2) 4-Phospho-L-aspartate => L-Aspartate 4-semialdehyde. L-Aspartate 4-semialdehyde + Orthophosphate + NADP+ <=> 4-Phospho-L-aspartate + NADPH + H+ (R02291, EC 1.2.1.11). Catalysed by aspartate-semialdehyde dehydrogenase: asd (MT3811).
3) L-Aspartate 4-semialdehyde <=> L-Homoserine. L-Homoserine + NAD+ <=> L-Aspartate 4-semialdehyde + NADH + H+ (R01773, EC 1.1.1.3). Catalysed by homoserine dehydrogenase: thrA (MT1333). Alternatively: L-Homoserine + NADP+ <=> L-Aspartate 4-semialdehyde + NADPH + H+ (R01775, EC 1.1.1.3). Catalysed by homoserine dehydrogenase: thrA.
4) L-Homoserine => O-Phospho-L-homoserine. ATP + L-Homoserine <=> ADP + O-Phospho-L-homoserine (R01771, EC 2.7.1.39). Catalysed by homoserine kinase: thrB (MT1335).
5) O-Phospho-L-homoserine => L-Threonine. O-Phospho-L-homoserine + H2O <=> L-Threonine + Orthophosphate (R01466, EC 4.2.3.1). Catalysed by threonine synthase: thrC (MT1334).

Serine biosynthesis, glycerate-3P => serine (module M00020, complete in this genome):
1) 3-Phospho-D-glycerate <=> 3-Phosphonooxypyruvate. 3-Phospho-D-glycerate + NAD+ <=> 3-Phosphonooxypyruvate + NADH + H+ (R01513, EC 1.1.1.95). Catalysed by D-3-phosphoglycerate dehydrogenase / 2-oxoglutarate reductase: MT0753, serA (MT3074).
2) 3-Phosphonooxypyruvate <=> O-Phospho-L-serine. O-Phospho-L-serine + 2-Oxoglutarate <=> 3-Phosphonooxypyruvate + L-Glutamate (R04173, EC 2.6.1.52). Catalysed by phosphoserine aminotransferase: MT0907.
3) O-Phospho-L-serine => L-Serine. O-Phospho-L-serine + H2O <=> L-Serine + Orthophosphate (R00582, EC 3.1.3.3). Catalysed by phosphoserine phosphatase: serB (MT3127).

Glycine cleavage system (module M00621, complete in this genome):
1) Glycine + Lipoylprotein <=> [Protein]-S8-aminomethyldihydrolipoyllysine + CO2 (R03425, EC 1.4.4.2). Catalysed by glycine cleavage system P protein (glycine dehydrogenase): gcvP (MT1880).
2) [Protein]-S8-aminomethyldihydrolipoyllysine + Tetrahydrofolate <=> Dihydrolipoylprotein + 5,10-Methylenetetrahydrofolate + Ammonia (R04125, EC 2.1.2.10). Catalysed by glycine cleavage system T protein (aminomethyltransferase): gcvT (MT2267).
3) Dihydrolipoylprotein => Lipoylprotein. Dihydrolipoylprotein + NAD+ <=> Lipoylprotein + NADH + H+ (R03815, EC 1.8.1.4). Catalysed by dihydrolipoyl dehydrogenase: lpdA-1 (MT0478).
4) From the substrate of step 2: Glycine + Tetrahydrofolate => Ammonia + 5,10-Methylenetetrahydrofolate. Glycine + Tetrahydrofolate + NAD+ <=> 5,10-Methylenetetrahydrofolate + Ammonia + CO2 + NADH + H+ (R01221, EC 1.4.1.27). Catalysed by glycine cleavage system P protein (glycine dehydrogenase): gcvP; dihydrolipoyl dehydrogenase: lpdA-1; glycine cleavage system T protein (aminomethyltransferase): gcvT; glycine cleavage system H protein: gcvH (MT1874).

Further reactions:
  Glycine <=> L-Serine. 5,10-Methylenetetrahydrofolate + Glycine + H2O <=> Tetrahydrofolate + L-Serine (R00945, EC 2.1.2.1). Catalysed by glycine hydroxymethyltransferase: glyA-1 (MT0076), glyA-2 (MT1125).
  L-Serine => Pyruvate. L-Serine <=> Pyruvate + Ammonia (R00220, EC 4.3.1.17, 4.3.1.19). Catalysed by L-serine dehydratase: sdaA (MT0075); threonine dehydratase: ilvA (MT1610).
  L-Serine + L-Homocysteine => L-Cystathionine. L-Serine + L-Homocysteine <=> L-Cystathionine + H2O (R01290, EC 4.2.1.22). Catalysed by cystathionine beta-synthase: MT1108.
  Glycine => Glyoxylate. Glycine + H2O + Oxygen <=> Glyoxylate + Ammonia + Hydrogen peroxide (R00366, EC 1.4.3.3). Catalysed by D-amino-acid oxidase: MT1956.
  Aminoacetone => Methylglyoxal. Aminoacetone + H2O + Oxygen <=> Methylglyoxal + Ammonia + Hydrogen peroxide (R02529, EC 1.4.3.4). Catalysed by monoamine oxidase: MT3259.
  L-Threonine => 2-Oxobutanoate. L-Threonine <=> 2-Oxobutanoate + Ammonia (R00996, EC 4.3.1.19). Catalysed by threonine dehydratase: ilvA.
  L-Serine => L-Cysteine. L-Serine + Hydrogen sulfide <=> L-Cysteine + H2O (R00891, EC 4.2.1.22). Catalysed by cystathionine beta-synthase: MT1108.
  L-Serine => Phosphatidylserine. CDP-diacylglycerol + L-Serine <=> CMP + Phosphatidylserine (R01800, EC 2.7.8.8). Catalysed by CDP-diacylglycerol---serine O-phosphatidyltransferase: pssA (MT0452).
  L-Serine => L-Tryptophan. L-Serine + Indoleglycerol phosphate <=> L-Tryptophan + D-Glyceraldehyde 3-phosphate + H2O (R02722, EC 4.2.1.20). Catalysed by tryptophan synthase alpha chain: trpA (MT1648); tryptophan synthase beta chain: trpB (MT1647).
  D-Glycerate => 2-Phospho-D-glycerate. D-Glycerate + ATP <=> 2-Phospho-D-glycerate + ADP (R08572, EC 2.7.1.165). Catalysed by glycerate 2-kinase: MT2261.
  2-Phospho-D-glycerate <=> 3-Phospho-D-glycerate (R01518, EC 5.4.2.11). Catalysed by 2,3-bisphosphoglycerate-dependent phosphoglycerate mutase: gpm (MT0508).

Modules complete in this genome:
  Serine biosynthesis, glycerate-3P => serine (M00020)
  Threonine biosynthesis, aspartate => homoserine => threonine (M00018)
  Glycine cleavage system (M00621)
